Organism: Homo sapiens
Category: Metabolic

Summary
A triglyceride (TG, triacylglycerol, TAG, or triacylglyceride) is an ester derived from glycerol and three fatty acids. Triglycerides are the main constituents of body fat in humans and other animals, as well as vegetable fat. They are also present in the blood to enable the bidirectional transference of adipose fat and blood glucose from the liver, and are a major component of human skin oils. (Wikipedia) De novo biosynthesis of triglycerides is also known as the phosphatidic acid pathway, and it is mainly associated with the liver and adipose tissue. All membrane-localized enzymes are coloured dark green in the image. First, dihydroxyacetone phosphate (or glycerone phosphate) from glycolysis is used by the cytosolic enzyme glycerol-3-phosphate dehydrogenase [NAD(+)] to synthesize sn-glycerol 3-phosphate. Second, the mitochondrial outer membrane enzyme glycerol-3-phosphate acyltransferase esterifies an acyl-group to the sn-1 position of sn-glycerol 3-phosphate to form 1-acyl-sn-glycerol 3-phosphate (lysophosphatidic acid or LPA). The next three steps are localized to the endoplasmic reticulum membrane. The enzyme 1-acyl-sn-glycerol-3-phosphate acyltransferase converts LPA into phosphatidic acid (1,2-diacyl-sn-glycerol 3-phosphate) by esterifying an acyl-group to the sn-2 position of the glycerol backbone. Next, magnesium-dependent phosphatidate phosphatase catalyzes the conversion of phosphatidic acid into diacylglycerol. Last, the enzyme diacylglycerol O-acyltransferase synthesizes triacylglycerol from diacylglycerol and a fatty acyl-CoA.

Proteins
Glycerol-3-phosphate acyltransferase 1, mitochondrial (GPAM, Q9HCL2); Glycerol-3-phosphate dehydrogenase [NAD(+)], cytoplasmic (GPD1, P21695); 1-acyl-sn-glycerol-3-phosphate acyltransferase alpha (AGPAT1, Q99943); Diacylglycerol O-acyltransferase 1 (DGAT1, O75907); Phosphatidate phosphatase LPIN1 (LPIN1, Q14693)

Metabolites
Coenzyme A; DG(10:0/i-13:0/0:0); Decanoyl-CoA; Dihydroxyacetone phosphate; Glycerol 3-phosphate; Hydrogen Ion; Isododecanoyl-CoA; Isotridecanoyl-CoA; LPA(10:0/0:0); NAD; NADH; PA(10:0/i-13:0); Phosphate; TG(10:0/i-13:0/i-12:0); Water

Steps
1. NADH + Dihydroxyacetone phosphate + Hydrogen Ion => NAD + Glycerol 3-phosphate; catalyst: Glycerol-3-phosphate dehydrogenase [NAD(+)], cytoplasmic (GPD1)
2. Decanoyl-CoA + Glycerol 3-phosphate => Coenzyme A + LPA(10:0/0:0); catalyst: Glycerol-3-phosphate acyltransferase 1, mitochondrial (GPAM)
3. LPA(10:0/0:0) + Isotridecanoyl-CoA => Coenzyme A + PA(10:0/i-13:0); catalyst: 1-acyl-sn-glycerol-3-phosphate acyltransferase alpha (AGPAT1)
4. Water + PA(10:0/i-13:0) => DG(10:0/i-13:0/0:0) + Phosphate; catalyst: Phosphatidate phosphatase LPIN1 (LPIN1)
5. DG(10:0/i-13:0/0:0) + Isododecanoyl-CoA => TG(10:0/i-13:0/i-12:0) + Coenzyme A; catalyst: Diacylglycerol O-acyltransferase 1 (DGAT1)

Linked pathways
Glycolysis via Dihydroxyacetone phosphate

References
PMID 18238778, PMID 21873652, PMID 16214399, PMID 8944226, PMID 24549054, PMID 7772607, PMID 14702039, PMID 17974005

Pathway: De Novo Triacylglycerol Biosynthesis TG(10:0/i-13:0/i-12:0) (SMP0032108, PW033007)